Taurine and hypotaurine metabolism in an organism or community that the file does not name
Subsystem of Klebsiella_1 (cgj-tang/MAMBO_MCMC_run), a genome-scale metabolic model of an organism or community that the file does not name. It holds 3 reactions and 4 genes.
The model file names no subsystems; reactions are grouped by the subsystem or pathway that their identifiers have in BiGG, VMH, KEGG or MetaCyc, so a group may be only a fragment of its pathway.

reaction | equation | compartment | EC | gene rule | PMID
rxn00225_c0: ATP:acetate phosphotransferase | ATP + Acetate + H+ <-> ADP + Acetylphosphate | cytosol_0 | 2.7.2.1, 2.7.2.15 | (kb|g.2716.peg.225) or (kb|g.2716.peg.275) | -
rxn00173_c0: Acetyl-CoA:orthophosphate acetyltransferase | Phosphate + Acetyl-CoA + H+ <-> CoA + Acetylphosphate | cytosol_0 | 2.3.1.8 | kb|g.2716.peg.446 | -
rxn03630_c0: Taurine, 2-oxoglutarate:O2 oxidoreductase (sulfite-forming) | O2 + 2-Oxoglutarate + Taurine -> CO2 + Succinate + Sulfite + Aminoacetaldehyde | cytosol_0 | 1.14.11.17 | kb|g.2716.peg.3864 | -